Selenomonas_5 (cgj-tang/MAMBO_MCMC_run): Vitamin B6 metabolism
Organism: an organism or community that the file does not name
8 reactions and 5 genes.
The model file names no subsystems; reactions are grouped by the subsystem or pathway that their identifiers have in BiGG, VMH, KEGG or MetaCyc, so a group may be only a fragment of its pathway.

- ATP + Pyridoxal <-> ADP + Pyridoxal phosphate in the cytosol_0. ATP:pyridoxal 5'-phosphotransferase (EC 2.7.1.35), encoded by kb|g.2532.peg.530.
- ATP + PM <-> ADP + Pyridoxamine phosphate in the cytosol_0. ATP:pyridoxal 5'-phosphotransferase (EC 2.7.1.35), encoded by kb|g.2532.peg.530.
- ATP + Pyridoxol <-> ADP + Pyridoxine phosphate in the cytosol_0. ATP:pyridoxal 5'-phosphotransferase (EC 2.7.1.-, 2.7.1.35), encoded by kb|g.2532.peg.530.
- H2O + 4-(Phosphonooxy)-threonine -> Phosphate + H+ + 4-Hydroxy-L-threonine in the cytosol_0. O-Phospho-4-hydroxy-L-threonine phospho-lyase (adding water) (EC 4.2.3.1), encoded by (kb|g.2532.peg.1389) or (kb|g.2532.peg.1959).
- H2O + NAD + D-Erythrose4-phosphate -> NADH + 2 H+ + 4-Phosphoerythronate in the cytosol_0. D-erythrose 4-phosphate:NAD+ oxidoreductase (EC 1.2.1.72), encoded by kb|g.2532.peg.335.
- 2-Oxoglutarate + 4-(Phosphonooxy)-threonine <-> L-Glutamate + 2-Oxo-3-hydroxy-4-phosphobutanoate in the cytosol_0. O-Phospho-4-hydroxy-L-threonine:2-oxoglutarate aminotransferase (EC 2.6.1.52), encoded by kb|g.2532.peg.565.
- H+ + 2-Amino-3-oxo-4-phosphonooxybutyrate -> CO2 + 3-Amino-2-oxopropyl phosphate in the cytosol_0. rxn05116, encoded by unknown gene.
- L-Glutamine + Glyceraldehyde3-phosphate + D-Ribulose5-phosphate -> 3 H2O + Phosphate + Pyridoxal phosphate + L-Glutamate + 2 H+ in the cytosol_0. rxn05144, encoded by unknown gene.